AGORA2 Lactococcus garvieae Lg2: Glutathione metabolism
Organism: Lactococcus garvieae Lg2
8 reactions and 10 genes.
Reactions are grouped by the subsystem they have in other AGORA2 strains.

1. Alanyl Aminopeptidase (Cys-Gly), EC 3.4.11.1, 3.4.11.2, 3.4.11.23, 3.4.13.-, 3.4.13.18
   L-cysteinylglycine + H2O => L-cysteine + Glycine  (cytoplasm)
   Genes: WP_014025243.1 or LCGL_RS17575 or LCGL_RS17280

2. Gamma-Glutamylcysteine Synthetase, EC 6.3.2.2
   ATP + L-cysteine + L-glutamate => ADP + gamma-L-Glutamyl-L-cysteine + H+ + phosphate  (cytoplasm)
   Genes: LCGL_RS14640

3. Glutathione Synthetase, EC 6.3.2.3
   ATP + gamma-L-Glutamyl-L-cysteine + Glycine => ADP + Reduced glutathione + H+ + phosphate  (cytoplasm)
   Genes: LCGL_RS14640

4. glutathione:NADP+ oxidoreductase (CoA-acylating)
   CoA + Reduced glutathione + NADP+ <=> CoA-glutathione + NADPH  (cytoplasm)
   Genes: LCGL_RS14480 or WP_014024704.1

5. Glutathione: 15-HPETE oxidoreductase
   15(S)-HPETE(1-) + 2 Reduced glutathione <=> Oxidized glutathione + H2O + (15S)-15-Hydroxy-5,8,11-cis-13-trans-eicosatetraenoate  (cytoplasm)
   Genes: WP_014024694.1

6. glutathione disulfide reductase, EC 1.8.1.7
   2 Reduced glutathione + NADP+ <=> Oxidized glutathione + H+ + NADPH  (cytoplasm)
   Genes: WP_014024756.1

7. Glutathione Peroxidase, EC 1.11.1.9
   2 Reduced glutathione + Hydrogen peroxide => Oxidized glutathione + 2 H2O  (cytoplasm)
   Genes: WP_014024694.1 or WP_014024694.1

8. trypanothione:hydroperoxide oxidoreductase
   N1,N8-Bis(glutathionyl)spermidine + Hydroperoxide <=> H2O + ROH + Trypanothione disulfide  (cytoplasm)
   Genes: WP_014024101.1 or WP_004257218.1

Genes: WP_014025243.1, LCGL_RS17575, LCGL_RS17280, LCGL_RS14480, WP_014024704.1, LCGL_RS14640, WP_014024694.1, WP_014024756.1, WP_014024101.1, WP_004257218.1